AGORA2 Staphylococcus hominis subsp hominis ZBW5: Flavonoid, isoflavonoid, and polyphenol metabolism
Organism: Staphylococcus hominis subsp hominis ZBW5
16 reactions and 18 genes.

- S-Adenosyl-L-methionine + zymosterol <-> S-Adenosyl-L-homocysteine + Fecosterol + H+ in the cytosol. S-Adenosyl-L-methionine:zymosterol C-methyltransferase, encoded by A11W_RS0111105 or WP_017176318.1.
- S-Adenosyl-L-methionine + Cycloartenol <-> 24-Methylenecycloartanol + S-Adenosyl-L-homocysteine + H+ in the cytosol. S-Adenosyl-L-methionine: Cycloartenol Methyltransferase, encoded by A11W_RS0111105 or WP_017176318.1.
- 16-Methoxy-2,3-dihydro-3-hydroxytabersonine + S-Adenosyl-L-methionine <-> S-Adenosyl-L-homocysteine + Deacetoxyvindoline + H+ in the cytosol. S-adenosyl-L-methionine:16-methoxy-2,3-dihydro-3-hydroxytabersonine N-methyltransferase, encoded by A11W_RS0101260 or WP_017174741.1.
- Deoxylimonate + H2O <-> Deoxylimononic acid D-ring-lactone + H+ in the cytosol. Deoxylimonate A-ring-lactonohydrolase, encoded by WP_002448832.1 or A11W_RS0100670 or WP_017174743.1 or WP_017176356.1 or A11W_RS0111355 or A11W_RS0101275.
- Caffeoyl-CoA + Pelargonidin 3,5-di-beta-D-glucoside <-> CoA + H+ + Pelargonidin 3-glucoside 5-caffeoylglucoside in the cytosol. hydroxycinnamoyl-CoA:anthocyanidin 3,5-diglucoside 5-O-glucoside-6-O-hydroxycinnamoyltransferase, encoded by A11W_RS0111855.
- Caffeoyl-CoA + Delphinidin 3,5-diglucoside <-> CoA + Delphinidin 3-glucoside 5-caffoyl-glucoside + H+ in the cytosol. hydroxycinnamoyl-CoA:anthocyanidin 3,5-diglucoside 5-O-glucoside-6-O-hydroxycinnamoyltransferase, encoded by A11W_RS0111855.
- 4-coumaroyl-CoA(4-) + Pelargonidin 3,5-di-beta-D-glucoside <-> Pelargonidin 3-O-beta-D-glucoside 5-O-(6-coumaroyl-beta-D-glucoside) + CoA in the cytosol. hydroxycinnamoyl-CoA:anthocyanidin 3,5-diglucoside 5-O-glucoside-6-O-hydroxycinnamoyltransferase, encoded by A11W_RS0111855.
- 4-coumaroyl-CoA(4-) + Delphinidin 3,5-diglucoside <-> Delphinidin 3-O-beta-D-glucoside 5-O-(6-coumaroyl-beta-D-glucoside) + CoA in the cytosol. hydroxycinnamoyl-CoA:anthocyanidin 3,5-diglucoside 5-O-glucoside-6-O-hydroxycinnamoyltransferase, encoded by A11W_RS0111855.
- Caffeoyl-CoA + Cyanin <-> Cyanidin 3-glucoside 5-caffeoylglucoside + CoA + H+ in the cytosol. hydroxycinnamoyl-CoA:anthocyanidin 3,5-diglucoside 5-O-glucoside-6-O-hydroxycinnamoyltransferase, encoded by A11W_RS0111855.
- 4-coumaroyl-CoA(4-) + Cyanin <-> Cyanidin 3-O-beta-D-glucoside 5-O-(6-coumaroyl-beta-D-glucoside) + CoA in the cytosol. hydroxycinnamoyl-CoA:anthocyanidin 3,5-diglucoside 5-O-glucoside-6-O-hydroxycinnamoyltransferase, encoded by A11W_RS0111855.
- 4-Methylumbelliferyl acetate + H2O <-> Acetate + H+ + Hymecromone in the cytosol. 4-Methylumbelliferyl-acetate acylhydrolase, encoded by WP_017175805.1.
- NAD+ + (R)-Mandelate <-> Benzoylformate + H+ + NADH in the cytosol. (R)-mandelate:NAD+ 2-oxidoreductase, encoded by WP_017174705.1 or A11W_RS0101060.
- H2O + NAD+ + (R)-(+)-Citronellal <-> Citronellate + 2 H+ + NADH in the cytosol. (R)-(+)-Citronellal:NAD+ Oxidoreductase, encoded by WP_017174705.1 or A11W_RS0101060.
- H2O + NAD+ + (S)-3,7-Dimethyloct-6-enal <-> Citronellate + 2 H+ + NADH in the cytosol. (S)-(-)-Citronellal:NAD+ Oxidoreductase, encoded by WP_017174705.1 or A11W_RS0101060.
- Violaxanthin <-> Neoxanthin in the cytosol. violaxanthin-neoxanthin isomerase (epoxide-opening), encoded by A11W_RS0102805 or WP_017174974.1 or WP_017175883.1 or WP_017175677.1.
- 9-cis-Neoxanthin <-> 9-cis-Violaxanthin in the cytosol. violaxanthin-neoxanthin isomerase (epoxide-opening), encoded by WP_017175677.1 or WP_017174974.1 or WP_017175883.1 or A11W_RS0102805.

Genes: A11W_RS0111105, WP_017176318.1, WP_002448832.1, A11W_RS0100670, WP_017174743.1, WP_017176356.1, A11W_RS0111355, A11W_RS0101275, A11W_RS0111855, WP_017175805.1, A11W_RS0101260, WP_017174741.1, WP_017174705.1, A11W_RS0101060, A11W_RS0102805, WP_017174974.1, WP_017175883.1, WP_017175677.1